Folate biosynthesis in an organism or community that the file does not name
Subsystem of SRR9220076.asm1 (Gibbons-Lab/2021_microbiome_course_data), a genome-scale metabolic model of an organism or community that the file does not name. It holds 5 reactions and 5 genes.
The model file names no subsystems; reactions are grouped by the subsystem or pathway that their identifiers have in BiGG, VMH, KEGG or MetaCyc, so a group may be only a fragment of its pathway.

reaction | equation | compartment | EC | gene rule | PMID
Dihydrofolate:NAD+ oxidoreductase | Folate + H+ + Nicotinamide adenine dinucleotide - reduced => 7,8-Dihydrofolate + Nicotinamide adenine dinucleotide | cytosol | 1.5.1.3 | k141_247_47 or k141_7_90 | -
Dihydroneopterin aldolase | Dihydroneopterin => 2 Amino 4 hydroxy 6 hydroxymethyl 7 8 dihydropteridine + Glycolaldehyde | cytosol | - | k141_219_60 or k141_28_10 | -
Dihydropteroate synthase | 2 Amino 4 hydroxy 6 hydroxymethyl 7 8 dihydropteridine + 4-Aminobenzoate => Dihydropteroate + H2O | cytosol | - | k141_38_25 | -
5,6,7,8-Tetrahydrofolate:NAD+ oxidoreductase | Folate + 2 H+ + 2 Nicotinamide adenine dinucleotide - reduced => 2 Nicotinamide adenine dinucleotide + 5,6,7,8-Tetrahydrofolate | cytosol | 1.5.1.3 | k141_247_47 or k141_7_90 | -
5,6,7,8-Tetrahydrofolate:NADP+ oxidoreductase | Folate + 2 H+ + 2 Nicotinamide adenine dinucleotide phosphate - reduced => 2 Nicotinamide adenine dinucleotide phosphate + 5,6,7,8-Tetrahydrofolate | cytosol | 1.5.1.3 | k141_247_47 or k141_7_90 | -